# De Novo Triacylglycerol Biosynthesis TG(10:0/a-21:0/i-22:0) (SMP0108830, PW109873)

Organism: Bos taurus
Category: Metabolic

## Description
A triglyceride (TG, triacylglycerol, TAG, or triacylglyceride) is an ester derived from glycerol and three fatty acids. Triglycerides are the main constituents of body fat in humans and other animals, as well as vegetable fat. They are also present in the blood to enable the bidirectional transference of adipose fat and blood glucose from the liver, and are a major component of human skin oils (Wikipedia). De novo biosynthesis of triglycerides is also known as the phosphatidic acid pathway, and it is mainly associated with the liver and adipose tissue. All membrane-localized enzymes are coloured dark green in the image. First, dihydroxyacetone phosphate (or glycerone phosphate) from glycolysis is used by the cytosolic enzyme glycerol-3-phosphate dehydrogenase [NAD(+)] to synthesize sn-glycerol 3-phosphate. Second, the mitochondrial outer membrane enzyme glycerol-3-phosphate acyltransferase esterifies an acyl-group to the sn-1 position of sn-glycerol 3-phosphate to form 1-acyl-sn-glycerol 3-phosphate (lysophosphatidic acid or LPA). The next three steps are localized to the endoplasmic reticulum membrane. The enzyme 1-acyl-sn-glycerol-3-phosphate acyltransferase converts LPA into phosphatidic acid (1,2-diacyl-sn-glycerol 3-phosphate) by esterifying an acyl-group to the sn-2 position of the glycerol backbone. Next, magnesium-dependent phosphatidate phosphatase catalyzes the conversion of phosphatidic acid into diacylglycerol. Last, the enzyme diacylglycerol O-acyltransferase synthesizes triacylglycerol from diacylglycerol and a fatty acyl-CoA.

## Reactions
1. NADH + Dihydroxyacetone phosphate + Hydrogen Ion => NAD + Glycerol 3-phosphate; catalysed by Glycerol-3-phosphate dehydrogenase [NAD(+)], cytoplasmic (GPD1)
2. Decanoyl-CoA + Glycerol 3-phosphate => Coenzyme A + LPA(10:0/0:0); catalysed by Dihydroxyacetone phosphate acyltransferase (GNPAT)
3. Transport: LPA(10:0/0:0) [Mitochondrial Outer Membrane] => LPA(10:0/0:0) [Endoplasmic Reticulum Membrane]
4. Anteisoheneicosanoyl-CoA + LPA(10:0/0:0) => Coenzyme A + PA(10:0/a-21:0); catalysed by 1-acyl-sn-glycerol-3-phosphate acyltransferase alpha (AGPAT1)
5. Water + PA(10:0/a-21:0) => DG(10:0/a-21:0/0:0) + Phosphate; catalysed by Lipin 1 (LPIN1)
6. Isodocosanoyl-CoA + DG(10:0/a-21:0/0:0) => Coenzyme A + TG(10:0/a-21:0/i-22:0); catalysed by Diacylglycerol O-acyltransferase 1 (DGAT1)

## Linked pathways
Glycolysis via Dihydroxyacetone phosphate

## Proteins
Glycerol-3-phosphate dehydrogenase [NAD(+)], cytoplasmic (GPD1, Q5EA88); Dihydroxyacetone phosphate acyltransferase (GNPAT, A4IF87); Lipin 1 (LPIN1, E1BPE8); Diacylglycerol O-acyltransferase 1 (DGAT1, Q8MK44); 1-acyl-sn-glycerol-3-phosphate acyltransferase alpha (AGPAT1, Q95JH2)

## Metabolites
Anteisoheneicosanoyl-CoA; Coenzyme A; DG(10:0/a-21:0/0:0); Decanoyl-CoA; Dihydroxyacetone phosphate; Glycerol 3-phosphate; Hydrogen Ion; Isodocosanoyl-CoA; LPA(10:0/0:0); NAD; NADH; PA(10:0/a-21:0); Phosphate; TG(10:0/a-21:0/i-22:0); Water